One subsystem of bin1 (pavan-kumar-s/community_modelling), a genome-scale metabolic model of an organism or community that the file does not name: 8 reactions and 1 gene.

1. chitobiose N-acetylglucosaminohydrolase, EC 3.2.1.52, 3.2.1.29, 3.2.1.30
   H2O + Chitobiose => 2 N-Acetyl-D-glucosamine  (cytosol)
   Genes: NODE_22_89587_88571

2. beta-D-Galactosyl-1,4-beta-D-glucosylceramide N-acetylhexosaminohydrolase, EC 3.2.1.52, 3.2.1.29, 3.2.1.30
   H2O + GA2 => LacCer + N-Acetyl-D-chondrosamine  (cytosol)
   Genes: NODE_22_89587_88571

3. Trihexosylceramide N-acetylhexosaminohydrolase, EC 3.2.1.52, 3.2.1.29, 3.2.1.30
   H2O + Globoside => N-Acetyl-D-chondrosamine + Trihexosylceramide  (cytosol)
   Genes: NODE_22_89587_88571

4. N-Acetyl-D-galactosaminyl-(N-acetylneuraminyl)-D-galactosyl-D- glucosylceramide N-acetylhexosaminohydrolase, EC 3.2.1.52, 3.2.1.29, 3.2.1.30
   H2O + GM2 => N-Acetyl-D-chondrosamine + GM3  (cytosol)
   Genes: NODE_22_89587_88571

5. chitobiose N-acetylglucosaminohydrolase, EC 3.2.1.52, 3.2.1.29, 3.2.1.30
   H2O + Chitobiose => 2 N-Acetyl-beta-D-glucosamine  (cytosol)
   Genes: NODE_22_89587_88571

6. beta-D-Galactosyl-1,4-beta-D-glucosylceramide N-acetylhexosaminohydrolase, EC 3.2.1.52, 3.2.1.29, 3.2.1.30
   H2O + GA2 => LacCer + N-Acetyl-beta-D-galactosamine  (cytosol)
   Genes: NODE_22_89587_88571

7. Trihexosylceramide N-acetylhexosaminohydrolase, EC 3.2.1.52, 3.2.1.29, 3.2.1.30
   H2O + Globoside => Trihexosylceramide + N-Acetyl-beta-D-galactosamine  (cytosol)
   Genes: NODE_22_89587_88571

8. N-Acetyl-D-galactosaminyl-(N-acetylneuraminyl)-D-galactosyl-D- glucosylceramide N-acetylhexosaminohydrolase, EC 3.2.1.52, 3.2.1.29, 3.2.1.30
   H2O + GM2 => GM3 + N-Acetyl-beta-D-galactosamine  (cytosol)
   Genes: NODE_22_89587_88571

Subsystem: chitin degradation II (Vibrio)